CG (cumbof/muODE): PWY-8017-2
Organism: an organism or community that the file does not name
25 reactions and 7 genes.

1. L-Aspartate:2-oxoglutarate aminotransferase, EC 2.6.1.1, 2.6.1.57, 2.6.1.27
   2-Oxoglutarate + L-Aspartate <-> L-Glutamate + Oxaloacetate  (cytosol)
   Genes: CP102272_1_1540 or CP102272_1_2617 or CP102272_1_4883

2. L-Tryptophan:2-oxoglutarate aminotransferase, EC 2.6.1.1, 2.6.1.57, 2.6.1.27
   2-Oxoglutarate + L-Tryptophan <-> L-Glutamate + Indolepyruvate  (cytosol)
   Genes: CP102272_1_1540 or CP102272_1_2617 or CP102272_1_4883

3. L-Phenylalanine:2-oxoglutarate aminotransferase, EC 2.6.1.1, 2.6.1.57, 2.6.1.27
   2-Oxoglutarate + L-Phenylalanine <-> L-Glutamate + Phenylpyruvate  (cytosol)
   Genes: CP102272_1_1540 or CP102272_1_2617 or CP102272_1_4883

4. L-Tyrosine:2-oxoglutarate aminotransferase, EC 2.6.1.1, 2.6.1.57, 2.6.1.27
   2-Oxoglutarate + L-Tyrosine <-> L-Glutamate + p-hydroxyphenylpyruvate  (cytosol)
   Genes: CP102272_1_1540 or CP102272_1_2617 or CP102272_1_4883

5. L-Cysteine:2-oxoglutarate aminotransferase, EC 2.6.1.1, 2.6.1.57, 2.6.1.27
   2-Oxoglutarate + L-Cysteine <-> L-Glutamate + Mercaptopyruvate  (cytosol)
   Genes: CP102272_1_1540 or CP102272_1_2617 or CP102272_1_4883

6. L-Cysteate:2-oxoglutarate aminotransferase, EC 2.6.1.1, 2.6.1.57, 2.6.1.27
   2-Oxoglutarate + L-Cysteate <-> L-Glutamate + 3-Sulfopyruvate  (cytosol)
   Genes: CP102272_1_1540 or CP102272_1_2617 or CP102272_1_4883

7. 3-Sulfino-L-alanine:2-oxoglutarate aminotransferase, EC 2.6.1.1, 2.6.1.57, 2.6.1.27
   2-Oxoglutarate + 3-Sulfinoalanine <-> L-Glutamate + 3-Sulfinopyruvate  (cytosol)
   Genes: CP102272_1_1540 or CP102272_1_2617 or CP102272_1_4883

8. 5-Hydroxy-L-tryptophan:2-oxoglutarate aminotransferase, EC 2.6.1.1, 2.6.1.57, 2.6.1.27
   2-Oxoglutarate + 5-Hydroxy-L-tryptophan <-> L-Glutamate + 5-Hydroxyindolepyruvate  (cytosol)
   Genes: CP102272_1_1540 or CP102272_1_2617 or CP102272_1_4883

9. L-erythro-4-Hydroxyglutamate:2-oxoglutarate aminotransferase, EC 2.6.1.1, 2.6.1.57, 2.6.1.27
   2-Oxoglutarate + (2S,4R)-2-amino-4-hydroxypentanedioate <-> L-Glutamate + (2R)-2-hydroxy-4-oxopentanedioate  (cytosol)
   Genes: CP102272_1_1540 or CP102272_1_2617 or CP102272_1_4883

10. 4-hydroxyphenyllactate:NAD+ oxidoreductase, EC 1.1.1.110
   NAD + HPL <-> H+ + NADH + p-hydroxyphenylpyruvate  (cytosol)

11. (R)-3-(4-hydroxyphenyl)lactate:NAD+ 2-oxidoreductase, EC 1.1.1.110
   NAD + (R)-3-(4-Hydroxyphenyl)lactate <-> H+ + NADH + p-hydroxyphenylpyruvate  (cytosol)

12. 4-Hydroxyphenyllactate:NADP+ oxidoreductase, EC 1.1.1.110
   NADP + HPL <-> H+ + NADPH + p-hydroxyphenylpyruvate  (cytosol)

13. (R)-3-(4-hydroxyphenyl)lactate:NADP+ 2-oxidoreductase, EC 1.1.1.110
   NADP + (R)-3-(4-Hydroxyphenyl)lactate <-> H+ + NADPH + p-hydroxyphenylpyruvate  (cytosol)

14. Phenyllactate:NAD+ oxidoreductase, EC 1.1.1.110
   NAD + PLCT <-> H+ + NADH + Phenylpyruvate  (cytosol)

15. Phenyllactate:NADP+ oxidoreductase, EC 1.1.1.110
   NADP + PLCT <-> H+ + NADPH + Phenylpyruvate  (cytosol)

16. Indolelactate:NAD+ oxidoreductase, EC 1.1.1.110
   NAD + Indolelactate <-> H+ + NADH + Indolepyruvate  (cytosol)

17. (E)-cinnamoyl-CoA:(R)-phenyllactate CoA-transferase, EC 2.8.3.17
   H+ + PLCT + Cinnamoyl-CoA -> (E)-Cinnamate + (R)-Phenyllactyl-CoA  (cytosol)
   Genes: CP102272_1_295

18. 3-(aryl)acrylate reductase, EC 1.3.8.15
   (E)-Cinnamate + ETF-Reduced -> H+ + ETF-Oxidized + Phenylpropanoate  (cytosol)
   Genes: CP102272_1_299

19. (R)-3-(aryl)lactoyl-CoA dehydratase, EC 4.2.1.175
   (R)-Phenyllactyl-CoA -> H2O + H+ + Cinnamoyl-CoA  (cytosol)
   Genes: CP102272_1_297 and CP102272_1_298

20. (R)-3-(aryl)lactoyl-CoA dehydratase, EC 4.2.1.175
   (R)-3-(indol-3-yl)lactoyl-CoA -> H2O + (E)-3-(indol-3-yl)acryloyl-CoA  (cytosol)
   Genes: CP102272_1_297 and CP102272_1_298

21. 3-(aryl)acryloyl-CoA:(R)-3-(aryl)lactate CoA-transferase, EC 2.8.3.17
   Indolelactate + (E)-3-(indol-3-yl)acryloyl-CoA <-> (R)-3-(indol-3-yl)lactoyl-CoA + (2E)-3-(1H-indol-3-yl)prop-2-enoate  (cytosol)
   Genes: CP102272_1_295

22. 3-(aryl)acrylate reductase, EC 1.3.8.15
   ETF-Reduced + (2E)-3-(1H-indol-3-yl)prop-2-enoate -> H+ + ETF-Oxidized + 3-(1H-indol-3-yl)propanoate  (cytosol)
   Genes: CP102272_1_299

23. (R)-3-(aryl)lactoyl-CoA dehydratase, EC 4.2.1.175
   (2R)-2-hydroxy-3-(4-hydroxyphenyl)propanoyl-CoA -> H2O + 4-Coumaroyl-CoA  (cytosol)
   Genes: CP102272_1_297 and CP102272_1_298

24. 3-(aryl)acryloyl-CoA:(R)-3-(aryl)lactate CoA-transferase, EC 2.8.3.17
   4-Coumaroyl-CoA + (R)-3-(4-Hydroxyphenyl)lactate <-> 4-Coumarate + (2R)-2-hydroxy-3-(4-hydroxyphenyl)propanoyl-CoA  (cytosol)
   Genes: CP102272_1_295

25. 3-(aryl)acrylate reductase, EC 1.3.8.15
   4-Coumarate + ETF-Reduced -> H+ + ETF-Oxidized + Phloretate  (cytosol)
   Genes: CP102272_1_299

Genes: CP102272_1_1540, CP102272_1_2617, CP102272_1_4883, CP102272_1_295, CP102272_1_299, CP102272_1_297, CP102272_1_298